A KEGG organism pathway
Organism: Lactobacillus helveticus DPC 4571 (Prokaryotes > Bacteria > Bacilli > Lactobacillus)
Genes are placed on KEGG's reference pathway by orthology. The organism may not use every step.

[Reaction sequence 1 (genes listed for only part of it)]
(1) IMP => Xanthosine 5'-phosphate. IMP + NAD+ + H2O <=> Xanthosine 5'-phosphate + NADH + H+ (R01130, EC 1.1.1.205). Catalysed by IMP dehydrogenase: lhv_0216.
(2) Xanthosine 5'-phosphate => GMP. ATP + Xanthosine 5'-phosphate + Ammonia <=> AMP + Diphosphate + GMP (R01230, EC 6.3.5.2). Catalysed by GMP synthase (glutamine-hydrolysing): lhv_0258. Alternatively: ATP + Xanthosine 5'-phosphate + L-Glutamine + H2O <=> AMP + Diphosphate + GMP + L-Glutamate (R01231, EC 6.3.5.2). Catalysed by GMP synthase (glutamine-hydrolysing): lhv_0258.
(3) GMP <=> GDP. ATP + GMP <=> ADP + GDP (R00332, EC 2.7.4.8). Catalysed by guanylate kinase: lhv_1408, lhv_1817.
(4) GDP <=> GTP. Reaction R00330. No gene is listed for this step.

[Reaction sequence 2 (genes listed for only part of it)]
(1) ADP => dADP. dADP + Thioredoxin disulfide + H2O <=> Thioredoxin + ADP (R02017, EC 1.17.4.1). Catalysed by ribonucleoside-diphosphate reductase alpha chain: lhv_1898; ribonucleoside-diphosphate reductase beta chain: lhv_1900.
(2) dADP <=> dATP. Reaction R01137. No gene is listed for this step.
(3) New starting compound: GDP => dGDP. dGDP + Thioredoxin disulfide + H2O <=> GDP + Thioredoxin (R02019, EC 1.17.4.1). Catalysed by ribonucleoside-diphosphate reductase alpha chain: lhv_1898; ribonucleoside-diphosphate reductase beta chain: lhv_1900.
(4) dGDP <=> dGTP. Reaction R01857. No gene is listed for this step.
(5) New starting compound: CDP => dCDP. dCDP + Thioredoxin disulfide + H2O <=> Thioredoxin + CDP (R02024, EC 1.17.4.1). Catalysed by ribonucleoside-diphosphate reductase alpha chain: lhv_1898; ribonucleoside-diphosphate reductase beta chain: lhv_1900.
(6) dCDP <=> dCTP. Reaction R02326. No gene is listed for this step.
(7) New starting compound: UDP <=> dUDP. dUDP + Thioredoxin disulfide + H2O <=> Thioredoxin + UDP (R02018, EC 1.17.4.1). Catalysed by ribonucleoside-diphosphate reductase alpha chain: lhv_1898; ribonucleoside-diphosphate reductase beta chain: lhv_1900.
(8) dUDP <=> dUTP. Reaction R02331. No gene is listed for this step.

[Reaction sequence 3 (genes listed for only part of it)]
(1) UDP <=> dUDP. Reaction R02018 (lhv_1898, lhv_1900), as in step 7 of reaction sequence 2.
(2) dUDP <=> dUTP. Reaction R02331. No gene is listed for this step.
(3) dUTP => dUMP. dUTP + H2O <=> dUMP + Diphosphate (R02100, EC 3.6.1.23). Catalysed by dUTP diphosphatase: lhv_0367.
(4) dUMP => dTMP. dUMP + 5,10-Methylenetetrahydrofolate <=> Dihydrofolate + dTMP (R02101, EC 2.1.1.45). Catalysed by thymidylate synthase: lhv_0955.
(5) dTMP => dTDP. ATP + dTMP <=> ADP + dTDP (R02094, EC 2.7.4.9). Catalysed by dTMP kinase: lhv_0404.
(6) dTDP <=> dTTP. Reaction R02093. No gene is listed for this step.

[Reaction sequence 4 (genes listed for only part of it)]
(1) IMP => N6-(1,2-Dicarboxyethyl)-AMP. GTP + IMP + L-Aspartate <=> GDP + Orthophosphate + N6-(1,2-Dicarboxyethyl)-AMP (R01135, EC 6.3.4.4). Catalysed by adenylosuccinate synthase: lhv_2030.
(2) N6-(1,2-Dicarboxyethyl)-AMP => AMP. N6-(1,2-Dicarboxyethyl)-AMP <=> Fumarate + AMP (R01083, EC 4.3.2.2). Catalysed by adenylosuccinate lyase: lhv_2029.
(3) AMP <=> ADP. ATP + AMP <=> 2 ADP (R00127, EC 2.7.4.3). Catalysed by adenylate kinase: lhv_0333.
(4) ADP <=> ATP. Reaction R00331. No gene is listed for this step.

[Reaction sequence 5 (genes listed for only part of it)]
(1) UMP <=> UDP. ATP + UMP <=> ADP + UDP (R00158, EC 2.7.4.22). Catalysed by uridylate kinase: lhv_2935.
(2) UDP <=> UTP. Reaction R00156. No gene is listed for this step.
(3) UTP => CTP. ATP + UTP + Ammonia <=> ADP + Orthophosphate + CTP (R00571, EC 6.3.4.2). Catalysed by CTP synthase: lhv_0247. Alternatively: ATP + UTP + L-Glutamine + H2O <=> ADP + Orthophosphate + CTP + L-Glutamate (R00573, EC 6.3.4.2). Catalysed by CTP synthase: lhv_0247.
(4) CTP <=> CDP. Reaction R00570. No gene is listed for this step.

[Further reactions]
  IMP => Inosine. IMP + H2O <=> Inosine + Orthophosphate (R01126, EC 3.1.3.5). Catalysed by 5'-nucleotidase: lhv_1507.
  AMP => Adenosine. AMP + H2O <=> Adenosine + Orthophosphate (R00183, EC 3.1.3.5). Catalysed by 5'-nucleotidase: lhv_1507.
  Adenosine => Inosine. Adenosine + H2O <=> Inosine + Ammonia (R01560, EC 3.5.4.4). Catalysed by adenosine deaminase: lhv_1760.
  GMP => Guanosine. GMP + H2O <=> Guanosine + Orthophosphate (R01227, EC 3.1.3.5). Catalysed by 5'-nucleotidase: lhv_1507.
  Adenine <=> AMP. AMP + Diphosphate <=> Adenine + 5-Phospho-alpha-D-ribose 1-diphosphate (R00190, EC 2.4.2.7). Catalysed by adenine phosphoribosyltransferase: lhv_1328.
  Hypoxanthine => IMP. IMP + Diphosphate <=> Hypoxanthine + 5-Phospho-alpha-D-ribose 1-diphosphate (R01132, EC 2.4.2.8). Catalysed by hypoxanthine phosphoribosyltransferase: lhv_0646, lhv_1180.
  GMP => IMP. IMP + Ammonia + NADP+ <=> GMP + NADPH + H+ (R01134, EC 1.7.1.7). Catalysed by GMP reductase: lhv_2031.
  Deoxyguanosine => dGMP. ATP + Deoxyguanosine <=> ADP + dGMP (R01967, EC 2.7.1.113). Catalysed by deoxyguanosine kinase: lhv_2080.
  dGMP => Deoxyguanosine. dGMP + H2O <=> Deoxyguanosine + Orthophosphate (R01968, EC 3.1.3.5). Catalysed by 5'-nucleotidase: lhv_1507.
  Guanine => GMP. GMP + Diphosphate <=> Guanine + 5-Phospho-alpha-D-ribose 1-diphosphate (R01229, EC 2.4.2.22, 2.4.2.8). Catalysed by hypoxanthine phosphoribosyltransferase: lhv_0646, lhv_1180; xanthine phosphoribosyltransferase: lhv_0253.
  dGMP <=> dGDP. ATP + dGMP <=> ADP + dGDP (R02090, EC 2.7.4.8). Catalysed by guanylate kinase: lhv_1408, lhv_1817.
  Uracil => UMP. UMP + Diphosphate <=> Uracil + 5-Phospho-alpha-D-ribose 1-diphosphate (R00966, EC 2.4.2.9). Catalysed by uracil phosphoribosyltransferase: lhv_0805; pyrimidine operon attenuation protein / uracil phosphoribosyltransferase: lhv_0582, lhv_1447.
  UMP => Uridine. UMP + H2O <=> Uridine + Orthophosphate (R00963, EC 3.1.3.5). Catalysed by 5'-nucleotidase: lhv_1507.
  Uridine => UMP. ATP + Uridine <=> ADP + UMP (R00964, EC 2.7.1.48). Catalysed by uridine kinase: lhv_0596.
  Uridine => UMP. GTP + Uridine <=> GDP + UMP (R00968, EC 2.7.1.48). Catalysed by uridine kinase: lhv_0596.
  CMP => Cytidine. CMP + H2O <=> Cytidine + Orthophosphate (R00511, EC 3.1.3.5). Catalysed by 5'-nucleotidase: lhv_1507.
  Cytidine => CMP. ATP + Cytidine <=> ADP + CMP (R00513, EC 2.7.1.48). Catalysed by uridine kinase: lhv_0596.
  CMP <=> CDP. ATP + CMP <=> ADP + CDP (R00512, EC 2.7.4.25). Catalysed by CMP/dCMP kinase: lhv_1060.
  Cytidine => CMP. GTP + Cytidine <=> GDP + CMP (R00517, EC 2.7.1.48). Catalysed by uridine kinase: lhv_0596.
  Cytidine => Uridine. Cytidine + H2O <=> Uridine + Ammonia (R01878, EC 3.5.4.5). Catalysed by cytidine deaminase: lhv_1123.
  dCMP => dUMP. dCMP + H2O <=> dUMP + Ammonia (R01663, EC 3.5.4.12). Catalysed by dCMP deaminase: lhv_2211.
  dUMP => dUDP. ATP + dUMP <=> ADP + dUDP (R02098, EC 2.7.4.9). Catalysed by dTMP kinase: lhv_0404.
  dUMP => Deoxyuridine. dUMP + H2O <=> Deoxyuridine + Orthophosphate (R02102, EC 3.1.3.5). Catalysed by 5'-nucleotidase: lhv_1507.
  Deoxyuridine => dUMP. ATP + Deoxyuridine <=> ADP + dUMP (R02099, EC 2.7.1.21). Catalysed by thymidine kinase: lhv_0801.
  dCMP => Deoxycytidine. dCMP + H2O <=> Deoxycytidine + Orthophosphate (R01664, EC 3.1.3.5). Catalysed by 5'-nucleotidase: lhv_1507.
  dCMP <=> dCDP. ATP + dCMP <=> ADP + dCDP (R01665, EC 2.7.4.25). Catalysed by CMP/dCMP kinase: lhv_1060.
  Deoxycytidine => Deoxyuridine. Deoxycytidine + H2O <=> Deoxyuridine + Ammonia (R02485, EC 3.5.4.5). Catalysed by cytidine deaminase: lhv_1123.
  dTMP => Thymidine. dTMP + H2O <=> Thymidine + Orthophosphate (R01569, EC 3.1.3.5). Catalysed by 5'-nucleotidase: lhv_1507.
  Thymidine => dTMP. ATP + Thymidine <=> ADP + dTMP (R01567, EC 2.7.1.21). Catalysed by thymidine kinase: lhv_0801.
  Xanthine => Xanthosine 5'-phosphate. Xanthosine 5'-phosphate + Diphosphate <=> Xanthine + 5-Phospho-alpha-D-ribose 1-diphosphate (R02142, EC 2.4.2.22, 2.4.2.8). Catalysed by hypoxanthine phosphoribosyltransferase: lhv_0646, lhv_1180; xanthine phosphoribosyltransferase: lhv_0253.
  Xanthosine 5'-phosphate => Xanthosine. Xanthosine 5'-phosphate + H2O <=> Xanthosine + Orthophosphate (R02719, EC 3.1.3.5). Catalysed by 5'-nucleotidase: lhv_1507.
  ATP => dATP. dATP + Thioredoxin disulfide + H2O <=> ATP + Thioredoxin (R02014, EC 1.17.4.2). Catalysed by ribonucleoside-triphosphate reductase (thioredoxin): lhv_0042.
  ATP => dATP. ATP + Formate <=> dATP + CO2 + H2O (R11634, EC 1.1.98.6). Catalysed by ribonucleoside-triphosphate reductase (formate): lhv_0169.
  GTP => dGTP. dGTP + Thioredoxin disulfide + H2O <=> GTP + Thioredoxin (R02020, EC 1.17.4.2). Catalysed by ribonucleoside-triphosphate reductase (thioredoxin): lhv_0042.
  GTP => dGTP. GTP + Formate <=> dGTP + CO2 + H2O (R11633, EC 1.1.98.6). Catalysed by ribonucleoside-triphosphate reductase (formate): lhv_0169.
  UTP => dUTP. dUTP + Thioredoxin disulfide + H2O <=> UTP + Thioredoxin (R02023, EC 1.17.4.2). Catalysed by ribonucleoside-triphosphate reductase (thioredoxin): lhv_0042.
  UTP => dUTP. UTP + Formate <=> dUTP + CO2 + H2O (R11635, EC 1.1.98.6). Catalysed by ribonucleoside-triphosphate reductase (formate): lhv_0169.
  CTP => dCTP. dCTP + Thioredoxin disulfide + H2O <=> CTP + Thioredoxin (R02022, EC 1.17.4.2). Catalysed by ribonucleoside-triphosphate reductase (thioredoxin): lhv_0042.
  CTP => dCTP. CTP + Formate <=> dCTP + CO2 + H2O (R11636, EC 1.1.98.6). Catalysed by ribonucleoside-triphosphate reductase (formate): lhv_0169.
  XTP => Xanthosine 5'-phosphate. XTP + H2O <=> Xanthosine 5'-phosphate + Diphosphate (R02720, EC 3.6.1.66). Catalysed by XTP/dITP diphosphohydrolase: lhv_0450, lhv_1133.
  dITP => 2'-Deoxyinosine 5'-phosphate. dITP + H2O <=> 2'-Deoxyinosine 5'-phosphate + Diphosphate (R03531, EC 3.6.1.66). Catalysed by XTP/dITP diphosphohydrolase: lhv_0450, lhv_1133.
  2'-Deoxyinosine 5'-phosphate => Deoxyinosine. 2'-Deoxyinosine 5'-phosphate + H2O <=> Deoxyinosine + Orthophosphate (R12958, EC 3.1.3.5). Catalysed by 5'-nucleotidase: lhv_1507.
  dAMP <=> dADP. ATP + dAMP <=> ADP + dADP (R01547, EC 2.7.4.3). Catalysed by adenylate kinase: lhv_0333.
  dAMP => Deoxyadenosine. dAMP + H2O <=> Deoxyadenosine + Orthophosphate (R02088, EC 3.1.3.5). Catalysed by 5'-nucleotidase: lhv_1507.
  Deoxyadenosine => dAMP. ATP + Deoxyadenosine <=> ADP + dAMP (R02089, EC 2.7.1.76). Catalysed by deoxyadenosine kinase: lhv_2079.
  Deoxyadenosine => Deoxyinosine. Deoxyadenosine + H2O <=> Deoxyinosine + Ammonia (R02556, EC 3.5.4.4). Catalysed by adenosine deaminase: lhv_1760.

This pathway is Nucleotide metabolism - Lactobacillus helveticus DPC 4571.
KEGG pathway lhe01232
Class: Pathway map
